One subsystem of Recon2.2_FBC_trimmed_final (PhysiCelldFBA/dfba_sbml_models), a genome-scale metabolic model of an organism or community that the file does not name: 74 reactions and 10 genes.
The model file names no subsystems; reactions are grouped by the subsystem or pathway that their identifiers have in BiGG, VMH, KEGG or MetaCyc, so a group may be only a fragment of its pathway.

1. alpha-fucosidase, lysosomal
   H2O + keratan sulfate I → L-fucose + keratan sulfate I, degradation product 1  (lysosome)
   Genes: HGNC_4006

2. glycosylasparaginase, lysosomal
   H2O + keratan sulfate I, degradation product 1 → protein-linked asparagine residue (N-glycosylation site) + keratan sulfate I, degradation product 2  (lysosome)
   Genes: HGNC_318

3. endo-beta-N-acetylglucosaminidase, lysosomal
   H2O + keratan sulfate I, degradation product 2 → aldehydo-N-acetyl-D-glucosamine + keratan sulfate I, degradation product 3  (lysosome)

4. sialidase, lysosomal
   H2O + keratan sulfate I, degradation product 3 → N-acetylneuraminate + keratan sulfate I, degradation product 4  (lysosome)
   Genes: HGNC_4122 and HGNC_4298 and HGNC_7758 and HGNC_9251

5. galactose-6-sulfate sulfatase, lysosomal
   H2O + keratan sulfate I, degradation product 4 ⇌ H+ + keratan sulfate I, degradation product 5 + sulfate  (lysosome)
   Genes: HGNC_4122 and HGNC_4298 and HGNC_7758 and HGNC_9251

6. beta-galactosidase, lysosomal
   2 H2O + keratan sulfate I, degradation product 5 → 2 D-galactose + keratan sulfate I, degradation product 6  (lysosome)
   Genes: (HGNC_4122 and HGNC_4298 and HGNC_7758 and HGNC_9251) or (HGNC_4298 and HGNC_9251)

7. beta-N-acetylhexosaminidase A, lysosomal
   3 H2O + keratan sulfate I, degradation product 6 → 2 aldehydo-N-acetyl-D-glucosamine + H+ + keratan sulfate I, degradation product 8 + sulfate  (lysosome)
   Genes: (HGNC_4878 and HGNC_4879) or HGNC_4878

8. beta-galactosidase, lysosomal
   H2O + keratan sulfate I, degradation product 8 → D-galactose + keratan sulfate I, degradation product 9  (lysosome)
   Genes: (HGNC_4122 and HGNC_4298 and HGNC_7758 and HGNC_9251) or (HGNC_4298 and HGNC_9251)

9. beta-N-acetylhexosaminidase A, lysosomal
   2 H2O + keratan sulfate I, degradation product 9 → aldehydo-N-acetyl-D-glucosamine + H+ + keratan sulfate I, degradation product 11 + sulfate  (lysosome)
   Genes: (HGNC_4878 and HGNC_4879) or HGNC_4878

10. beta-galactosidase, lysosomal
   H2O + keratan sulfate I, degradation product 11 → D-galactose + keratan sulfate I, degradation product 12  (lysosome)
   Genes: (HGNC_4122 and HGNC_4298 and HGNC_7758 and HGNC_9251) or (HGNC_4298 and HGNC_9251)

11. beta-N-acetylhexosaminidase A, lysosomal
   2 H2O + keratan sulfate I, degradation product 12 → aldehydo-N-acetyl-D-glucosamine + H+ + keratan sulfate I, degradation product 14 + sulfate  (lysosome)
   Genes: (HGNC_4878 and HGNC_4879) or HGNC_4878

12. beta-galactosidase, lysosomal
   H2O + keratan sulfate I, degradation product 14 → D-galactose + keratan sulfate I, degradation product 15  (lysosome)
   Genes: (HGNC_4122 and HGNC_4298 and HGNC_7758 and HGNC_9251) or (HGNC_4298 and HGNC_9251)

13. beta-N-acetylhexosaminidase A, lysosomal
   2 H2O + keratan sulfate I, degradation product 15 → aldehydo-N-acetyl-D-glucosamine + H+ + keratan sulfate I, degradation product 17 + sulfate  (lysosome)
   Genes: (HGNC_4878 and HGNC_4879) or HGNC_4878

14. beta-galactosidase, lysosomal
   H2O + keratan sulfate I, degradation product 17 → D-galactose + keratan sulfate I, degradation product 18  (lysosome)
   Genes: (HGNC_4122 and HGNC_4298 and HGNC_7758 and HGNC_9251) or (HGNC_4298 and HGNC_9251)

15. beta-N-acetylhexosaminidase A, lysosomal
   2 H2O + keratan sulfate I, degradation product 18 → aldehydo-N-acetyl-D-glucosamine + H+ + keratan sulfate I, degradation product 20 + sulfate  (lysosome)
   Genes: (HGNC_4878 and HGNC_4879) or HGNC_4878

16. beta-galactosidase, lysosomal
   H2O + keratan sulfate I, degradation product 20 → D-galactose + keratan sulfate I, degradation product 21  (lysosome)
   Genes: (HGNC_4122 and HGNC_4298 and HGNC_7758 and HGNC_9251) or (HGNC_4298 and HGNC_9251)

17. beta-N-acetylhexosaminidase A, lysosomal
   2 H2O + keratan sulfate I, degradation product 21 → aldehydo-N-acetyl-D-glucosamine + H+ + keratan sulfate I, degradation product 23 + sulfate  (lysosome)
   Genes: (HGNC_4878 and HGNC_4879) or HGNC_4878

18. beta-galactosidase, lysosomal
   H2O + keratan sulfate I, degradation product 23 → D-galactose + keratan sulfate I, degradation product 24  (lysosome)
   Genes: (HGNC_4122 and HGNC_4298 and HGNC_7758 and HGNC_9251) or (HGNC_4298 and HGNC_9251)

19. beta-N-acetylhexosaminidase A, lysosomal
   2 H2O + keratan sulfate I, degradation product 24 → aldehydo-N-acetyl-D-glucosamine + H+ + keratan sulfate I, degradation product 26 + sulfate  (lysosome)
   Genes: (HGNC_4878 and HGNC_4879) or HGNC_4878

20. beta-galactosidase, lysosomal
   H2O + keratan sulfate I, degradation product 26 → D-galactose + keratan sulfate I, degradation product 27  (lysosome)
   Genes: (HGNC_4122 and HGNC_4298 and HGNC_7758 and HGNC_9251) or (HGNC_4298 and HGNC_9251)

21. beta-N-acetylhexosaminidase A, lysosomal
   2 H2O + keratan sulfate I, degradation product 27 → aldehydo-N-acetyl-D-glucosamine + H+ + keratan sulfate I, degradation product 29 + sulfate  (lysosome)
   Genes: (HGNC_4878 and HGNC_4879) or HGNC_4878

22. beta-galactosidase, lysosomal
   H2O + keratan sulfate I, degradation product 29 → D-galactose + keratan sulfate I, degradation product 30  (lysosome)
   Genes: (HGNC_4122 and HGNC_4298 and HGNC_7758 and HGNC_9251) or (HGNC_4298 and HGNC_9251)

23. beta-N-acetylhexosaminidase A, lysosomal
   2 H2O + keratan sulfate I, degradation product 30 → aldehydo-N-acetyl-D-glucosamine + H+ + keratan sulfate I, degradation product 32 + sulfate  (lysosome)
   Genes: (HGNC_4878 and HGNC_4879) or HGNC_4878

24. beta-galactosidase, lysosomal
   H2O + keratan sulfate I, degradation product 32 → D-galactose + keratan sulfate I, degradation product 33  (lysosome)
   Genes: (HGNC_4122 and HGNC_4298 and HGNC_7758 and HGNC_9251) or (HGNC_4298 and HGNC_9251)

25. beta-N-acetylhexosaminidase A, lysosomal
   2 H2O + keratan sulfate I, degradation product 33 → aldehydo-N-acetyl-D-glucosamine + H+ + keratan sulfate I, degradation product 35 + sulfate  (lysosome)
   Genes: (HGNC_4878 and HGNC_4879) or HGNC_4878

26. beta-galactosidase, lysosomal
   H2O + keratan sulfate I, degradation product 35 → D-galactose + keratan sulfate I, degradation product 36  (lysosome)
   Genes: (HGNC_4122 and HGNC_4298 and HGNC_7758 and HGNC_9251) or (HGNC_4298 and HGNC_9251)

27. beta-N-acetylhexosaminidase A, lysosomal
   2 H2O + keratan sulfate I, degradation product 36 → aldehydo-N-acetyl-D-glucosamine + H+ + keratan sulfate I, degradation product 38 + sulfate  (lysosome)
   Genes: (HGNC_4878 and HGNC_4879) or HGNC_4878

28. beta-galactosidase, lysosomal
   H2O + keratan sulfate I, degradation product 38 → D-galactose + keratan sulfate I, degradation product 39  (lysosome)
   Genes: (HGNC_4122 and HGNC_4298 and HGNC_7758 and HGNC_9251) or (HGNC_4298 and HGNC_9251)

29. beta-N-acetylhexosaminidase, lysosomal
   H2O + keratan sulfate I, degradation product 39 → aldehydo-N-acetyl-D-glucosamine + keratan sulfate I, degradation product 40  (lysosome)
   Genes: (HGNC_4878 and HGNC_4879) or HGNC_4878 or HGNC_4879

30. beta-galactosidase, lysosomal
   H2O + keratan sulfate I, degradation product 40 → D-galactose + keratan sulfate I, degradation product 41  (lysosome)
   Genes: (HGNC_4122 and HGNC_4298 and HGNC_7758 and HGNC_9251) or (HGNC_4298 and HGNC_9251)

31. beta-N-acetylhexosaminidase, lysosomal
   H2O + keratan sulfate I, degradation product 41 → aldehydo-N-acetyl-D-glucosamine + (alpha-D-mannosyl)2-beta-D-mannosyl-N-acetylglucosamine  (lysosome)
   Genes: (HGNC_4878 and HGNC_4879) or HGNC_4878 or HGNC_4879

32. N-acetylglucosamine-6-sulfatase, lysosomal
   H2O + keratan sulfate I, degradation product 6 ⇌ H+ + keratan sulfate I, degradation product 7 + sulfate  (lysosome)
   Genes: HGNC_4422

33. beta-N-acetylhexosaminidase, lysosomal
   2 H2O + keratan sulfate I, degradation product 7 → 2 aldehydo-N-acetyl-D-glucosamine + keratan sulfate I, degradation product 8  (lysosome)
   Genes: (HGNC_4878 and HGNC_4879) or HGNC_4878 or HGNC_4879

34. N-acetylglucosamine-6-sulfatase, lysosomal
   H2O + keratan sulfate I, degradation product 9 ⇌ H+ + keratan sulfate I, degradation product 10 + sulfate  (lysosome)
   Genes: HGNC_4422

35. beta-N-acetylhexosaminidase, lysosomal
   H2O + keratan sulfate I, degradation product 10 → aldehydo-N-acetyl-D-glucosamine + keratan sulfate I, degradation product 11  (lysosome)
   Genes: (HGNC_4878 and HGNC_4879) or HGNC_4878 or HGNC_4879

36. N-acetylglucosamine-6-sulfatase, lysosomal
   H2O + keratan sulfate I, degradation product 12 ⇌ H+ + keratan sulfate I, degradation product 13 + sulfate  (lysosome)
   Genes: HGNC_4422

37. beta-N-acetylhexosaminidase, lysosomal
   H2O + keratan sulfate I, degradation product 13 → aldehydo-N-acetyl-D-glucosamine + keratan sulfate I, degradation product 14  (lysosome)
   Genes: (HGNC_4878 and HGNC_4879) or HGNC_4878 or HGNC_4879

38. N-acetylglucosamine-6-sulfatase, lysosomal
   H2O + keratan sulfate I, degradation product 15 ⇌ H+ + keratan sulfate I, degradation product 16 + sulfate  (lysosome)
   Genes: HGNC_4422

39. beta-N-acetylhexosaminidase, lysosomal
   H2O + keratan sulfate I, degradation product 16 → aldehydo-N-acetyl-D-glucosamine + keratan sulfate I, degradation product 17  (lysosome)
   Genes: (HGNC_4878 and HGNC_4879) or HGNC_4878 or HGNC_4879

40. N-acetylglucosamine-6-sulfatase, lysosomal
   H2O + keratan sulfate I, degradation product 18 ⇌ H+ + keratan sulfate I, degradation product 19 + sulfate  (lysosome)
   Genes: HGNC_4422

41. beta-N-acetylhexosaminidase, lysosomal
   H2O + keratan sulfate I, degradation product 19 → aldehydo-N-acetyl-D-glucosamine + keratan sulfate I, degradation product 20  (lysosome)
   Genes: (HGNC_4878 and HGNC_4879) or HGNC_4878 or HGNC_4879

42. N-acetylglucosamine-6-sulfatase, lysosomal
   H2O + keratan sulfate I, degradation product 21 ⇌ H+ + keratan sulfate I, degradation product 22 + sulfate  (lysosome)
   Genes: HGNC_4422

43. beta-N-acetylhexosaminidase, lysosomal
   H2O + keratan sulfate I, degradation product 22 → aldehydo-N-acetyl-D-glucosamine + keratan sulfate I, degradation product 23  (lysosome)
   Genes: (HGNC_4878 and HGNC_4879) or HGNC_4878 or HGNC_4879

44. N-acetylglucosamine-6-sulfatase, lysosomal
   H2O + keratan sulfate I, degradation product 24 ⇌ H+ + keratan sulfate I, degradation product 25 + sulfate  (lysosome)
   Genes: HGNC_4422

45. beta-N-acetylhexosaminidase, lysosomal
   H2O + keratan sulfate I, degradation product 25 → aldehydo-N-acetyl-D-glucosamine + keratan sulfate I, degradation product 26  (lysosome)
   Genes: (HGNC_4878 and HGNC_4879) or HGNC_4878 or HGNC_4879

46. N-acetylglucosamine-6-sulfatase, lysosomal
   H2O + keratan sulfate I, degradation product 27 ⇌ H+ + keratan sulfate I, degradation product 28 + sulfate  (lysosome)
   Genes: HGNC_4422

47. beta-N-acetylhexosaminidase, lysosomal
   H2O + keratan sulfate I, degradation product 28 → aldehydo-N-acetyl-D-glucosamine + keratan sulfate I, degradation product 29  (lysosome)
   Genes: (HGNC_4878 and HGNC_4879) or HGNC_4878 or HGNC_4879

48. N-acetylglucosamine-6-sulfatase, lysosomal
   H2O + keratan sulfate I, degradation product 30 ⇌ H+ + keratan sulfate I, degradation product 31 + sulfate  (lysosome)
   Genes: HGNC_4422

49. beta-N-acetylhexosaminidase, lysosomal
   H2O + keratan sulfate I, degradation product 31 → aldehydo-N-acetyl-D-glucosamine + keratan sulfate I, degradation product 32  (lysosome)
   Genes: (HGNC_4878 and HGNC_4879) or HGNC_4878 or HGNC_4879

50. N-acetylglucosamine-6-sulfatase, lysosomal
   H2O + keratan sulfate I, degradation product 33 ⇌ H+ + keratan sulfate I, degradation product 34 + sulfate  (lysosome)
   Genes: HGNC_4422

51. beta-N-acetylhexosaminidase, lysosomal
   H2O + keratan sulfate I, degradation product 34 → aldehydo-N-acetyl-D-glucosamine + keratan sulfate I, degradation product 35  (lysosome)
   Genes: (HGNC_4878 and HGNC_4879) or HGNC_4878 or HGNC_4879

52. N-acetylglucosamine-6-sulfatase, lysosomal
   H2O + keratan sulfate I, degradation product 36 ⇌ H+ + keratan sulfate I, degradation product 37 + sulfate  (lysosome)
   Genes: HGNC_4422

53. beta-N-acetylhexosaminidase, lysosomal
   H2O + keratan sulfate I, degradation product 37 → aldehydo-N-acetyl-D-glucosamine + keratan sulfate I, degradation product 38  (lysosome)
   Genes: (HGNC_4878 and HGNC_4879) or HGNC_4878 or HGNC_4879

54. galactose-6-sulfate sulfatase, lysosomal
   H2O + keratan sulfate II (core 2-linked), degradation product 1 ⇌ H+ + keratan sulfate II (core 2-linked), degradation product 2 + sulfate  (lysosome)
   Genes: HGNC_4122 and HGNC_4298 and HGNC_7758 and HGNC_9251

55. beta-galactosidase, lysosomal
   2 H2O + keratan sulfate II (core 2-linked), degradation product 2 → 2 D-galactose + keratan sulfate II (core 2-linked), degradation product 3  (lysosome)
   Genes: (HGNC_4122 and HGNC_4298 and HGNC_7758 and HGNC_9251) or (HGNC_4298 and HGNC_9251)

56. beta-N-acetylhexosaminidase A, lysosomal
   2 H2O + keratan sulfate II (core 2-linked), degradation product 3 → aldehydo-N-acetyl-D-glucosamine + H+ + keratan sulfate II (core 2-linked), degradation product 5 + sulfate  (lysosome)
   Genes: (HGNC_4878 and HGNC_4879) or HGNC_4878

57. beta-galactosidase, lysosomal
   H2O + keratan sulfate II (core 2-linked), degradation product 5 → D-galactose + keratan sulfate II (core 2-linked), degradation product 6  (lysosome)
   Genes: (HGNC_4122 and HGNC_4298 and HGNC_7758 and HGNC_9251) or (HGNC_4298 and HGNC_9251)

58. beta-N-acetylhexosaminidase A, lysosomal
   2 H2O + keratan sulfate II (core 2-linked), degradation product 6 → aldehydo-N-acetyl-D-glucosamine + H+ + keratan sulfate II (core 2-linked), degradation product 8 + sulfate  (lysosome)
   Genes: (HGNC_4878 and HGNC_4879) or HGNC_4878

59. beta-galactosidase, lysosomal
   H2O + keratan sulfate II (core 2-linked), degradation product 8 → D-galactose + keratan sulfate II (core 2-linked), degradation product 9  (lysosome)
   Genes: (HGNC_4122 and HGNC_4298 and HGNC_7758 and HGNC_9251) or (HGNC_4298 and HGNC_9251)

60. beta-N-acetylhexosaminidase, lysosomal
   H2O + keratan sulfate II (core 2-linked), degradation product 9 → aldehydo-N-acetyl-D-glucosamine + F1alpha  (lysosome)
   Genes: (HGNC_4878 and HGNC_4879) or HGNC_4878 or HGNC_4879

61. beta-galactosidase, lysosomal
   F1alpha + H2O → Core 6 + D-galactose  (lysosome)
   Genes: (HGNC_4122 and HGNC_4298 and HGNC_7758 and HGNC_9251) or (HGNC_4298 and HGNC_9251)

62. N-acetylglucosaminidase, lysosomal
   Core 6 + H2O → Tn antigen + aldehydo-N-acetyl-D-glucosamine  (lysosome)

63. N-acetylgalactosaminidase, alpha-
   0.2 Tn antigen + H+ + UDP(3-) → protein-linked serine or threonine residue (O-glycosylation site) + UDP-N-acetyl-D-galactosamine(2-)  (lysosome)
   Genes: HGNC_7631

64. N-acetylglucosamine-6-sulfatase, lysosomal
   H2O + keratan sulfate II (core 2-linked), degradation product 3 ⇌ H+ + keratan sulfate II (core 2-linked), degradation product 4 + sulfate  (lysosome)
   Genes: HGNC_4422

65. beta-N-acetylhexosaminidase, lysosomal
   H2O + keratan sulfate II (core 2-linked), degradation product 4 → aldehydo-N-acetyl-D-glucosamine + keratan sulfate II (core 2-linked), degradation product 5  (lysosome)
   Genes: (HGNC_4878 and HGNC_4879) or HGNC_4878 or HGNC_4879

66. N-acetylglucosamine-6-sulfatase, lysosomal
   H2O + keratan sulfate II (core 2-linked), degradation product 6 ⇌ H+ + keratan sulfate II (core 2-linked), degradation product 7 + sulfate  (lysosome)
   Genes: HGNC_4422

67. beta-N-acetylhexosaminidase, lysosomal
   H2O + keratan sulfate II (core 2-linked), degradation product 7 → aldehydo-N-acetyl-D-glucosamine + keratan sulfate II (core 2-linked), degradation product 8  (lysosome)
   Genes: (HGNC_4878 and HGNC_4879) or HGNC_4878 or HGNC_4879

68. galactose-6-sulfate sulfatase, lysosomal
   H2O + keratan sulfate II (core 4-linked), degradation product 1 ⇌ H+ + keratan sulfate II (core 4-linked), degradation product 2 + sulfate  (lysosome)
   Genes: HGNC_4122 and HGNC_4298 and HGNC_7758 and HGNC_9251

69. beta-galactosidase, lysosomal
   2 H2O + keratan sulfate II (core 4-linked), degradation product 2 → 2 D-galactose + keratan sulfate II (core 4-linked), degradation product 3  (lysosome)
   Genes: (HGNC_4122 and HGNC_4298 and HGNC_7758 and HGNC_9251) or (HGNC_4298 and HGNC_9251)

70. beta-N-acetylhexosaminidase A, lysosomal
   3 H2O + keratan sulfate II (core 4-linked), degradation product 3 → 2 aldehydo-N-acetyl-D-glucosamine + H+ + keratan sulfate II (core 2-linked), degradation product 5 + sulfate  (lysosome)
   Genes: (HGNC_4878 and HGNC_4879) or HGNC_4878

71. N-acetylglucosamine-6-sulfatase, lysosomal
   H2O + keratan sulfate II (core 4-linked), degradation product 3 ⇌ H+ + keratan sulfate II (core 4-linked), degradation product 4 + sulfate  (lysosome)
   Genes: HGNC_4422

72. beta-N-acetylhexosaminidase, lysosomal
   2 H2O + keratan sulfate II (core 4-linked), degradation product 4 → 2 aldehydo-N-acetyl-D-glucosamine + keratan sulfate II (core 2-linked), degradation product 5  (lysosome)
   Genes: (HGNC_4878 and HGNC_4879) or HGNC_4878 or HGNC_4879

73. sialidase, lysosomal
   H2O + keratan sulfate II (core 2-linked) → N-acetylneuraminate + keratan sulfate II (core 2-linked), degradation product 1  (lysosome)
   Genes: HGNC_4122 and HGNC_4298 and HGNC_7758 and HGNC_9251

74. sialidase, lysosomal
   H2O + keratan sulfate II (core 4-linked) → N-acetylneuraminate + keratan sulfate II (core 4-linked), degradation product 1  (lysosome)
   Genes: HGNC_4122 and HGNC_4298 and HGNC_7758 and HGNC_9251

Genes: HGNC_4006, HGNC_4122, HGNC_4298, HGNC_7758, HGNC_9251, HGNC_318, HGNC_4878, HGNC_4879, HGNC_7631, HGNC_4422

Subsystem: Keratan sulfate degradation